Arginine and proline metabolism in [Subdoligranulum] sp. CAG:314 & CIM:MAG 76 (metagenomic species pangenome msp_0555)
Subsystem of Gut microbiome atlas model msp_0555, a genome-scale metabolic model of [Subdoligranulum] sp. CAG:314 & CIM:MAG 76 (metagenomic species pangenome msp_0555). It holds 16 reactions.
The model file names no subsystems; reactions are grouped by the subsystem or pathway that their identifiers have in BiGG, VMH, KEGG or MetaCyc, so a group may be only a fragment of its pathway.

- H2O + L-Arginine -> NH3 + Citrulline in the cytosol. L-Arginine iminohydrolase (EC 3.5.3.6), no gene assigned.
- 3 NADPH + 4 O2 + 2 L-Arginine + 3 H+ <-> 4 H2O + 3 NADP + 2 Citrulline + 2 NO in the cytosol. L-Arginine,NADPH:oxygen oxidoreductase (nitric-oxide-forming) (EC 1.14.13.39), no gene assigned.
- L-Arginine + H+ -> CO2 + Agmatine in the cytosol. L-Arginine carboxy-lyase (EC 4.1.1.19), no gene assigned.
- H2O + Homocarnosine <-> L-Histidine + GABA in the cytosol. alpha-Aminobutyryl histidine hydrolase (EC 3.4.13.3), no gene assigned.
- 2-Oxoglutarate + N-Acetylornithine <-> L-Glutamate + 2-Acetamido-5-oxopentanoate in the cytosol. N2-Acetyl-L-ornithine:2-oxoglutarate aminotransferase (EC 2.6.1.11), no gene assigned.
- ATP + L-Glutamate + H+ <-> ADP + L-Glutamyl 5-phosphate in the cytosol. ATP:L-glutamate 5-phosphotransferase (EC 2.7.2.11), no gene assigned.
- NADP + Phosphate + L-Glutamate5-semialdehyde <-> NADPH + L-Glutamyl 5-phosphate in the cytosol. L-Glutamate-5-semialdehyde:NADP+ 5-oxidoreductase (phosphorylationg) (EC 1.2.1.41), no gene assigned.
- Acetyl-CoA + L-Glutamate -> CoA + H+ + N-Acetyl-L-glutamate in the cytosol. Acetyl-CoA:L-glutamate N-acetyltransferase (EC 2.3.1.1), no gene assigned.
- L-Glutamate + N-Acetylornithine <-> Ornithine + N-Acetyl-L-glutamate in the cytosol. N2-Acetyl-L-ornithine:L-glutamate N-acetyltransferase (EC 2.3.1.35), no gene assigned.
- Ornithine + H+ -> CO2 + Putrescine in the cytosol. L-Ornithine carboxy-lyase (EC 4.1.1.17), no gene assigned.
- Ornithine + Carbamoylphosphate -> Phosphate + 2 H+ + Citrulline in the cytosol. Carbamoyl-phosphate:L-ornithine carbamoyltransferase (EC 2.1.3.3), no gene assigned.
- ATP + H+ + N-Acetyl-L-glutamate <-> ADP + n-acetylglutamyl-phosphate in the cytosol. ATP:N-acetyl-L-glutamate 5-phosphotransferase (EC 2.7.2.8), no gene assigned.
- NADP + Phosphate + 2-Acetamido-5-oxopentanoate <-> NADPH + n-acetylglutamyl-phosphate in the cytosol. N-Acetyl-L-glutamate-5-semialdehyde:NADP+ 5-oxidoreductase (EC 1.2.1.38), no gene assigned.
- H2O + H+ + Creatinine -> NH3 + N-Methylhydantoin in the cytosol. Creatinine iminohydrolase (EC 3.5.4.21), no gene assigned.
- H2O + 4-Guanidinobutanamide -> NH3 + 4-Guanidinobutanoate in the cytosol. 4-Guanidinobutanamide amidohydrolase (EC 3.5.1.4), no gene assigned.
- Carbamoylphosphate + N-Acetylornithine -> Phosphate + 2 H+ + N-Acetyl-L-citrulline in the cytosol. carbamoyl-phosphate:N2-acetyl-L-ornithine carbamoyltransferase (EC 2.1.3.9), no gene assigned.